One subsystem of AGORA2 Clostridium clostridioforme 90A1, a genome-scale metabolic model of Clostridium clostridioforme 90A1, version 2.01: 7 reactions and 33 genes.

1. 2-iminoacetate synthase
   S-Adenosyl-L-methionine + NADPH + L-tyrosine <-> 5-Deoxyadenosine + H+ + Iminoglycine + L-methionine + NADP+ + p-Cresol  (cytosol)
   Genes: 999403.4.5877.peg

2. 3, 4-Dihydroxyphenylethyleneglycol:NAD+ Oxidoreductase, EC 1.1.1.1
   3,4-Dihydroxymandelaldehyde + H+ + NADH <-> 3,4-Dihydroxyphenylethyleneglycol + NAD+  (cytosol)
   Genes: HMPREF1087_RS26450 or HMPREF1087_RS16275 or HMPREF1087_RS02650 or HMPREF1087_RS20660 or WP_002585977.1 or HMPREF1087_RS26905 or HMPREF1087_RS26910 or WP_002583250.1 or HMPREF1087_RS20655

3. 5 carboxymethyl 2 hydroxymuconate delta isomerase, EC 5.3.3.10
   5-Carboxymethyl-2-hydroxymuconate <-> 5-Carboxy-2-oxohept-3-enedioate  (cytosol)
   Genes: HMPREF1087_RS13690

4. prephenate dehydrogenase, EC 1.3.1.12
   NAD+ + Prephenate -> 3-(4-hydroxyphenyl)pyruvate + CO2 + NADH  (cytosol)
   Genes: 999403.4.182_15.peg

5. Tyrosine Transaminase, EC 2.6.1.1, 2.6.1.5, 2.6.1.57, 2.6.1.9
   2-Oxoglutarate + L-tyrosine <-> 3-(4-hydroxyphenyl)pyruvate + L-glutamate  (cytosol)
   Genes: 999403.4.1422_20.peg or 999403.4.1423_16_21.peg or 999403.4.1423_16_21.peg or 999403.4.2918_21.peg or 999403.4.3185_21.peg or 999403.4.3417_21.peg or 999403.4.3418_21.peg or 999403.4.3855_21.peg or 999403.4.5032_21.peg or 999403.4.5225_21.peg or 999403.4.5227_21.peg

6. PrephenateNADP+ oxidoreductase(decarboxylating), EC 1.3.1.13
   NADP+ + Prephenate -> 3-(4-hydroxyphenyl)pyruvate + CO2 + NADPH  (cytosol)
   Genes: WP_002587712.1 or HMPREF1087_RS00815

7. ATP:[protein]-L-tyrosine O-phosphotransferase (receptor-type)
   ATP + H+ + Protein tyrosine <-> Protein Tyrosine Phosphate + ADP  (cytosol)
   Genes: WP_002583891.1 or WP_002588692.1 or WP_002588226.1 or WP_002588125.1 or WP_002584526.1 or WP_002588220.1 or WP_002583546.1 or WP_002588164.1 or WP_002585396.1

Genes: 999403.4.5877.peg, HMPREF1087_RS26450, HMPREF1087_RS16275, HMPREF1087_RS02650, HMPREF1087_RS20660, WP_002585977.1, HMPREF1087_RS26905, HMPREF1087_RS26910, WP_002583250.1, HMPREF1087_RS20655, HMPREF1087_RS13690, 999403.4.182_15.peg, WP_002587712.1, HMPREF1087_RS00815, WP_002583891.1, WP_002588692.1, WP_002588226.1, WP_002588125.1, WP_002584526.1, WP_002588220.1, WP_002583546.1, WP_002588164.1, WP_002585396.1, 999403.4.1422_20.peg, 999403.4.1423_16_21.peg, 999403.4.2918_21.peg, 999403.4.3185_21.peg, 999403.4.3417_21.peg, 999403.4.3418_21.peg, 999403.4.3855_21.peg, 999403.4.5032_21.peg, 999403.4.5225_21.peg, 999403.4.5227_21.peg

Subsystem: Tyrosine metabolism